One subsystem of pairedModel_3B05_Kbase.sbml_5D01_Kbase (ashi198/FBA_analysis), a genome-scale metabolic model of an organism or community that the file does not name: 2 reactions.
The model file names no subsystems; reactions are grouped by the subsystem or pathway that their identifiers have in BiGG, VMH, KEGG or MetaCyc, so a group may be only a fragment of its pathway.

Boundary reactions, cytosol_0, leaves the system: Biomass; Biomass.

Subsystem: Demand